Fatty acid desaturation (even-chain) in Homo sapiens
Subsystem of ecModel (SysBioChalmers/EnzymeConstrained_humanModels), a genome-scale metabolic model of Homo sapiens. It holds 18 reactions and 4 genes.

1. (No1) (HMR_2281No1)
   H+ [cytosol] + myristoyl-CoA [cytosol] + NADPH [cytosol] + O2 [cytosol] + 0.00079365 prot_O00767 [extracellular] => (9E)-tetradecenoyl-CoA [cytosol] + 2 H2O [cytosol] + NADP+ [cytosol]
   Genes: SCD

2. (No1) (HMR_2282No1)
   H+ [cytosol] + myristoyl-CoA [cytosol] + NADPH [cytosol] + O2 [cytosol] + 0.00079365 prot_O00767 [extracellular] => (7Z)-tetradecenoyl-CoA [cytosol] + 2 H2O [cytosol] + NADP+ [cytosol]
   Genes: SCD

3. (No1) (HMR_2284No1)
   H+ [cytosol] + myristoyl-CoA [cytosol] + NADPH [cytosol] + O2 [cytosol] + 0.00079365 prot_O00767 [extracellular] => 5-tetradecenoyl-CoA [cytosol] + 2 H2O [cytosol] + NADP+ [cytosol]
   Genes: SCD

4. (No1) (HMR_2286No1)
   H+ [cytosol] + NADPH [cytosol] + O2 [cytosol] + palmitoyl-CoA [cytosol] + 0.00079365 prot_O00767 [extracellular] => 2 H2O [cytosol] + NADP+ [cytosol] + palmitoleoyl-CoA [cytosol]
   Genes: SCD

5. (No1) (HMR_2287No1)
   H+ [cytosol] + NADPH [cytosol] + O2 [cytosol] + palmitoyl-CoA [cytosol] + 0.00079365 prot_O00767 [extracellular] => 7-hexadecenoyl-CoA [cytosol] + 2 H2O [cytosol] + NADP+ [cytosol]
   Genes: SCD

6. (No1) (HMR_2292No1)
   H+ [cytosol] + NADPH [cytosol] + O2 [cytosol] + stearoyl-CoA [cytosol] + 0.00079365 prot_O00767 [extracellular] => (13Z)-octadecenoyl-CoA [cytosol] + 2 H2O [cytosol] + NADP+ [cytosol]
   Genes: SCD

7. (No1) (HMR_2293No1)
   H+ [cytosol] + NADPH [cytosol] + O2 [cytosol] + stearoyl-CoA [cytosol] + 0.00079365 prot_O00767 [extracellular] => cis-vaccenoyl-CoA [cytosol] + 2 H2O [cytosol] + NADP+ [cytosol]
   Genes: SCD

8. (No1) (HMR_2294No1)
   H+ [cytosol] + NADPH [cytosol] + O2 [cytosol] + stearoyl-CoA [cytosol] + 0.00079365 prot_O00767 [extracellular] => 2 H2O [cytosol] + NADP+ [cytosol] + oleoyl-CoA [cytosol]
   Genes: SCD

9. (arm) (arm_HMR_2359)
   H+ + NADPH + O2 + oleoyl-CoA => pmet_HMR_2359  (cytosol)
   Genes: FADS2 or FADS1 or FADS3

10. (No1) (HMR_2359No1)
   pmet_HMR_2359 [cytosol] + 0.0073409 prot_O95864 [extracellular] => (6Z,9Z)-octadecadienoyl-CoA [cytosol] + 2 H2O [cytosol] + NADP+ [cytosol]
   Genes: FADS2

11. (No2) (HMR_2359No2)
   pmet_HMR_2359 [cytosol] + 0.00079365 prot_O60427 [extracellular] => (6Z,9Z)-octadecadienoyl-CoA [cytosol] + 2 H2O [cytosol] + NADP+ [cytosol]
   Genes: FADS1

12. (No3) (HMR_2359No3)
   pmet_HMR_2359 [cytosol] + 0.00079365 prot_Q9Y5Q0 [extracellular] => (6Z,9Z)-octadecadienoyl-CoA [cytosol] + 2 H2O [cytosol] + NADP+ [cytosol]
   Genes: FADS3

13. (No1) (HMR_2295No1)
   H+ [cytosol] + NADPH [cytosol] + O2 [cytosol] + stearoyl-CoA [cytosol] + 0.00079365 prot_O00767 [extracellular] => (9E)-octadecenoyl-CoA [cytosol] + 2 H2O [cytosol] + NADP+ [cytosol]
   Genes: SCD

14. (No1) (HMR_2296No1)
   H+ [cytosol] + NADPH [cytosol] + O2 [cytosol] + stearoyl-CoA [cytosol] + 0.00079365 prot_O00767 [extracellular] => (7Z)-octadecenoyl-CoA [cytosol] + 2 H2O [cytosol] + NADP+ [cytosol]
   Genes: SCD

15. (arm) (arm_HMR_2365)
   (8Z,11Z)-eicosadienoyl-CoA + H+ + NADPH + O2 => pmet_HMR_2365  (cytosol)
   Genes: FADS2 or FADS1 or FADS3

16. (No1) (HMR_2365No1)
   0.0073409 prot_O95864 [extracellular] + pmet_HMR_2365 [cytosol] => (5Z,8Z,11Z)-eicosatrienoyl-CoA [cytosol] + 2 H2O [cytosol] + NADP+ [cytosol]
   Genes: FADS2

17. (No2) (HMR_2365No2)
   0.00079365 prot_O60427 [extracellular] + pmet_HMR_2365 [cytosol] => (5Z,8Z,11Z)-eicosatrienoyl-CoA [cytosol] + 2 H2O [cytosol] + NADP+ [cytosol]
   Genes: FADS1

18. (No3) (HMR_2365No3)
   0.00079365 prot_Q9Y5Q0 [extracellular] + pmet_HMR_2365 [cytosol] => (5Z,8Z,11Z)-eicosatrienoyl-CoA [cytosol] + 2 H2O [cytosol] + NADP+ [cytosol]
   Genes: FADS3

Genes: SCD, FADS2, FADS1, FADS3